Cardiolipin Biosynthesis CL(8:0/i-15:0/a-17:0/i-18:0) (SMP0395496)

Organism: Homo sapiens
Category: Metabolite Pathway / Metabolic

Description:
Cardiolipin (CL) is an important component of the inner mitochondrial membrane where it constitutes about 20% of the total lipid composition. It is essential for the optimal function of numerous enzymes that are involved in mitochondrial energy metabolism (Wikipedia). Cardiolipin biosynthesis occurs mainly in the mitochondria, but there also exists an alternative synthesis route for CDP-diacylglycerol that takes place in the endoplasmic reticulum. This second route may supplement this pathway. All membrane-localized enzymes are coloured dark green in the image. First, dihydroxyacetone phosphate (or glycerone phosphate) from glycolysis is used by the cytosolic enzyme glycerol-3-phosphate dehydrogenase [NAD(+)] to synthesize sn-glycerol 3-phosphate. Second, the mitochondrial outer membrane enzyme glycerol-3-phosphate acyltransferase esterifies an acyl-group to the sn-1 position of sn-glycerol 3-phosphate to form 1-acyl-sn-glycerol 3-phosphate (lysophosphatidic acid or LPA). Third, the enzyme 1-acyl-sn-glycerol-3-phosphate acyltransferase converts LPA into phosphatidic acid (PA or 1,2-diacyl-sn-glycerol 3-phosphate) by esterifying an acyl-group to the sn-2 position of the glycerol backbone. PA is then transferred to the inner mitochondrial membrane to continue cardiolipin synthesis. Fourth, magnesium-dependent phosphatidate cytidylyltransferase catalyzes the conversion of PA into CDP-diacylglycerol. Fifth, CDP-diacylglycerol--glycerol-3-phosphate 3-phosphatidyltransferase synthesizes phosphatidylglycerophosphate (PGP). Sixth, phosphatidylglycerophosphatase and protein-tyrosine phosphatase dephosphorylates PGP to form phosphatidylglycerol (PG). Last, cardiolipin synthase catalyzes the synthesis of cardiolipin by transferring a phosphatidyl group from a second CDP-diacylglycerol to PG. It requires a divalent metal cation cofactor.

References:
PMID 16678169, PMID 21173190, PMID 22409430, PMID 16460752, PMID 24549054, PMID 7772607, PMID 14702039, PMID 17974005